# Cardiolipin Biosynthesis CL(a-13:0/a-15:0/i-21:0/i-12:0)[rac] (SMP0413061)

Organism: Mus musculus
Category: Metabolite Pathway / Metabolic

## Description
Cardiolipin (CL) is an important component of the inner mitochondrial membrane where it constitutes about 20% of the total lipid composition. It is essential for the optimal function of numerous enzymes that are involved in mitochondrial energy metabolism (Wikipedia). Cardiolipin biosynthesis occurs mainly in the mitochondria, but there also exists an alternative synthesis route for CDP-diacylglycerol that takes place in the endoplasmic reticulum. This second route may supplement this pathway. All membrane-localized enzymes are coloured dark green in the image. First, dihydroxyacetone phosphate (or glycerone phosphate) from glycolysis is used by the cytosolic enzyme glycerol-3-phosphate dehydrogenase [NAD(+)] to synthesize sn-glycerol 3-phosphate. Second, the mitochondrial outer membrane enzyme glycerol-3-phosphate acyltransferase esterifies an acyl-group to the sn-1 position of sn-glycerol 3-phosphate to form 1-acyl-sn-glycerol 3-phosphate (lysophosphatidic acid or LPA). Third, the enzyme 1-acyl-sn-glycerol-3-phosphate acyltransferase converts LPA into phosphatidic acid (PA or 1,2-diacyl-sn-glycerol 3-phosphate) by esterifying an acyl-group to the sn-2 position of the glycerol backbone. PA is then transferred to the inner mitochondrial membrane to continue cardiolipin synthesis. Fourth, magnesium-dependent phosphatidate cytidylyltransferase catalyzes the conversion of PA into CDP-diacylglycerol. Fifth, CDP-diacylglycerol--glycerol-3-phosphate 3-phosphatidyltransferase synthesizes phosphatidylglycerophosphate (PGP). Sixth, phosphatidylglycerophosphatase and protein-tyrosine phosphatase dephosphorylates PGP to form phosphatidylglycerol (PG). Last, cardiolipin synthase catalyzes the synthesis of cardiolipin by transferring a phosphatidyl group from a second CDP-diacylglycerol to PG. It requires a divalent metal cation cofactor.

## Reactions among these elements
1. Dihydroxyacetone phosphate + NADH => Glycerol 3-phosphate + NAD; catalyst: Glycerol-3-phosphate dehydrogenase [NAD(+)], cytoplasmic (Gpd1)
2. Anteisotridecanoyl-CoA + Glycerol 3-phosphate => Coenzyme A + LysoPA(a-13:0/0:0); catalyst: Glycerol-3-phosphate acyltransferase
3. LysoPA(a-13:0/0:0) + Anteisopentadecanoyl-CoA => PA(a-13:0/a-15:0) + Coenzyme A; catalyst: 1-Acyl-sn-glycerol-3-phosphate acyltransferase epsilon
4. Cytidine triphosphate + PA(a-13:0/a-15:0) => Pyrophosphate + CDP-DG(a-13:0/a-15:0); catalyst: Phosphatidate cytidylyltransferase 2
5. CDP-DG(a-13:0/a-15:0) + Glycerol 3-phosphate => PGP(a-13:0/a-15:0) + Cytidine monophosphate; catalyst: CDP-diacylglycerol--glycerol-3-phosphate 3-phosphatidyltransferase, mitochondrial

## Proteins
Glycerol-3-phosphate dehydrogenase [NAD(+)], cytoplasmic (Gpd1, P13707); Glycerol-3-phosphate dehydrogenase [NAD(+)], cytoplasmic (Gpd1, Q5DTS5); 1-Acyl-sn-glycerol-3-phosphate acyltransferase epsilon (Agpat5, Q9D1E8); 1-acyl-sn-glycerol-3-phosphate acyltransferase epsilon (Agpat5, Q8CGN6); Phosphatidate cytidylyltransferase 2 (Cds2, Q99L43); Phosphatidate cytidylyltransferase 2 (Cds2, Q6NSU1); CDP-diacylglycerol--glycerol-3-phosphate 3-phosphatidyltransferase, mitochondrial (Pgs1, Q8BHF7); CDP-diacylglycerol--glycerol-3-phosphate 3-phosphatidyltransferase, mitochondrial (Pgs1, Q8R4R7); Phosphatidylglycerophosphatase and protein-tyrosine phosphatase 1 (Ptpmt1, Q66GT5); Phosphatidylglycerophosphatase and protein-tyrosine phosphatase 1 (Ptpmt1, Q9D622); Glycerol-3-phosphate acyltransferase; Cardiolipin synthase

## Genes in the diagram
Gpam, Crls1

## Metabolites
Anteisopentadecanoyl-CoA; Anteisotridecanoyl-CoA; CDP-DG(a-13:0/a-15:0); CDP-DG(i-21:0/i-12:0); Coenzyme A; Cytidine monophosphate; Cytidine triphosphate; Dihydroxyacetone phosphate; Glycerol 3-phosphate; Hydrogen Ion; LysoPA(a-13:0/0:0); NAD; NADH; PA(a-13:0/a-15:0); PG(16:0/16:0); PGP(a-13:0/a-15:0); Phosphate; Pyrophosphate; Water

## References
PMID 3027100, PMID 3755721, PMID 3015943, PMID 1721057, PMID 16682971, PMID 16141072